AGORA2 Lysinibacillus sphaericus OT4b 31: Transport, extracellular (part 1 of 2)
Organism: Lysinibacillus sphaericus OT4b 31
170 reactions and 212 genes.
Reactions are grouped by the subsystem they have in other AGORA2 strains.

1. 1,2 diacylglycerol transport (extracellular to cytoplasm, n-C18:0)
   1,2-Diacyl-sn-glycerol (dioctadecanoyl, n-C18:0) [extracellular] -> 1,2-Diacyl-sn-glycerol (dioctadecanoyl, n-C18:0) [cytoplasm]

2. meso-2,6-Diaminoheptanedioate transport via proton symport, reversible
   meso-2,6-Diaminoheptanedioate [extracellular] + H+ [extracellular] <-> meso-2,6-Diaminoheptanedioate [cytoplasm] + H+ [cytoplasm]

3. 3-Hydroxyphenylacetate transport in via proton symport reversible
   3-Hydroxyphenylacetate [extracellular] + H+ [extracellular] <-> 3-Hydroxyphenylacetate [cytoplasm] + H+ [cytoplasm]

4. (3,4-dihydroxyphenyl)acetate transport in via proton symport reversible
   (3,4-dihydroxyphenyl)acetate [extracellular] + H+ [extracellular] <-> (3,4-dihydroxyphenyl)acetate [cytoplasm] + H+ [cytoplasm]

5. 5-aminosalicylic acid permease
   5-Aminosalicylic Acid (Mesalamine) [extracellular] <-> 5-Aminosalicylic Acid (Mesalamine) [cytoplasm]

6. 5-Fluorouracil transport via Faciliated Diffusion
   5-Fluorouracil [extracellular] <-> 5-Fluorouracil [cytoplasm]

7. N-Acetyl-5-Aminosalicylic Acid permease
   N-Acetyl-5-Aminosalicylic Acid [cytoplasm] <-> N-Acetyl-5-Aminosalicylic Acid [extracellular]

8. Acetoacetate Transport via Proton Symport
   Acetoacetate [extracellular] + H+ [extracellular] <-> Acetoacetate [cytoplasm] + H+ [cytoplasm]
   Genes: H131_RS03650 or H131_RS03700
   MetaNetX MNXR95207

9. Acetaldehyde Reversible Transport
   Acetaldehyde [extracellular] <-> Acetaldehyde [cytoplasm]
   MetaNetX MNXR95212

10. N-Acetyl-D-glucosamine transport via PEP:Pyr PTS, EC 2.7.1.69
   N-acetyl-D-glucosamine [extracellular] + Phosphoenolpyruvate [cytoplasm] -> N-acetyl-D-glucosamine 6-phosphate(2-) [cytoplasm] + Pyruvate [cytoplasm]
   Genes: unknown genes and H131_RS14900
   MetaNetX MNXR81468

11. Transport of Pyruvate Reversible via Proton Symport
   H+ [extracellular] + Pyruvate [extracellular] <-> H+ [cytoplasm] + Pyruvate [cytoplasm]

12. N-Acetylisoniazid permease
   N-Acetylisoniazid [cytoplasm] <-> N-Acetylisoniazid [extracellular]

13. Adenosine Transport Cnt3
   Adenosine [extracellular] + H+ [extracellular] <-> Adenosine [cytoplasm] + H+ [cytoplasm]
   Genes: WP_010857725.1 or H131_RS03760
   MetaNetX MNXR491

14. Adenosylcobalamin transport via ABC system
   Adenosylcobalamin [extracellular] + ATP [cytoplasm] + H2O [cytoplasm] -> Adenosylcobalamin [cytoplasm] + ADP [cytoplasm] + H+ [cytoplasm] + phosphate [cytoplasm]
   Genes: 1285586.5.113_56.peg or 1285586.5.114_54.peg or 1285586.5.2319_55.peg or 1285586.5.3341_56.peg or 1285586.5.3418_55.peg or 1285586.5.3633_55.peg or 1285586.5.4178_54.peg or 1285586.5.94_56.peg or 1285586.5.95_54.peg or 1285586.5.96_55.peg or 1285586.5.996_55.peg or 1285586.5.997_56.peg or 1285586.5.998_54.peg
   MetaNetX MNXR79875

15. L-alanyl-L-aspartate transport via ABC system
   L-alanyl-L-aspartate [extracellular] + ATP [cytoplasm] + H2O [cytoplasm] -> ADP [cytoplasm] + L-alanyl-L-aspartate [cytoplasm] + H+ [cytoplasm] + phosphate [cytoplasm]
   Genes: H131_RS19440 or H131_RS10460 or H131_RS01370 or H131_RS06905 or H131_RS11070 or H131_RS16515 or H131_RS06885 or H131_RS19450 or H131_RS06915 or H131_RS11060 or H131_RS06895 or H131_RS19445 or H131_RS06910 or H131_RS01365 or H131_RS10455 or H131_RS16520 or H131_RS06880 or H131_RS05715 or H131_RS16535 or H131_RS01375 or H131_RS10470 or H131_RS11050 or H131_RS06900 or H131_RS06925 or H131_RS19460
   MetaNetX MNXR66728

16. L-alanyl-L-glutamine transport via ABC system
   L-alanyl-L-glutamine [extracellular] + ATP [cytoplasm] + H2O [cytoplasm] -> ADP [cytoplasm] + L-alanyl-L-glutamine [cytoplasm] + H+ [cytoplasm] + phosphate [cytoplasm]
   Genes: H131_RS01370 or H131_RS06905 or H131_RS11070 or H131_RS16515 or H131_RS06885 or H131_RS19440 or H131_RS10460 or H131_RS19450 or H131_RS06915 or H131_RS11060 or H131_RS06895 or H131_RS06880 or H131_RS16520 or H131_RS10455 or H131_RS19445 or H131_RS06910 or H131_RS01365 or H131_RS16535 or H131_RS01375 or H131_RS10470 or H131_RS05715 or H131_RS06900 or H131_RS11050 or H131_RS06925 or H131_RS19460
   MetaNetX MNXR66733

17. L-alanyl-L-glutamate transport via ABC system
   L-alanyl-L-glutamate [extracellular] + ATP [cytoplasm] + H2O [cytoplasm] -> ADP [cytoplasm] + L-alanyl-L-glutamate [cytoplasm] + H+ [cytoplasm] + phosphate [cytoplasm]
   Genes: H131_RS19440 or H131_RS10460 or H131_RS06905 or H131_RS01370 or H131_RS06885 or H131_RS16515 or H131_RS11070 or H131_RS06915 or H131_RS19450 or H131_RS06895 or H131_RS11060 or H131_RS06880 or H131_RS10455 or H131_RS16520 or H131_RS19445 or H131_RS06910 or H131_RS01365 or H131_RS16535 or H131_RS01375 or H131_RS10470 or H131_RS05715 or H131_RS06925 or H131_RS06900 or H131_RS11050 or H131_RS19460
   MetaNetX MNXR27782

18. L-alanylglycine transport via ABC system
   L-alanylglycine [extracellular] + ATP [cytoplasm] + H2O [cytoplasm] -> ADP [cytoplasm] + L-alanylglycine [cytoplasm] + H+ [cytoplasm] + phosphate [cytoplasm]
   Genes: H131_RS11070 or H131_RS16515 or H131_RS06885 or H131_RS01370 or H131_RS06905 or H131_RS10460 or H131_RS19440 or H131_RS06895 or H131_RS11060 or H131_RS06915 or H131_RS19450 or H131_RS16520 or H131_RS10455 or H131_RS06880 or H131_RS01365 or H131_RS19445 or H131_RS06910 or H131_RS05715 or H131_RS16535 or H131_RS01375 or H131_RS10470 or H131_RS06925 or H131_RS06900 or H131_RS11050 or H131_RS19460
   MetaNetX MNXR66734

19. L-alanyl-L-histidine transport via ABC system
   L-alanyl-L-histidine [extracellular] + ATP [cytoplasm] + H2O [cytoplasm] -> ADP [cytoplasm] + L-alanyl-L-histidine [cytoplasm] + H+ [cytoplasm] + phosphate [cytoplasm]
   Genes: H131_RS10460 or H131_RS19440 or H131_RS11070 or H131_RS06885 or H131_RS16515 or H131_RS01370 or H131_RS06905 or H131_RS06895 or H131_RS11060 or H131_RS06915 or H131_RS19450 or H131_RS06880 or H131_RS10455 or H131_RS16520 or H131_RS19445 or H131_RS06910 or H131_RS01365 or H131_RS05715 or H131_RS01375 or H131_RS16535 or H131_RS10470 or H131_RS19460 or H131_RS06925 or H131_RS06900 or H131_RS11050
   MetaNetX MNXR66735

20. L-alanyl-L-leucine transport via ABC system
   L-alanyl-L-leucine [extracellular] + ATP [cytoplasm] + H2O [cytoplasm] -> ADP [cytoplasm] + L-alanyl-L-leucine [cytoplasm] + H+ [cytoplasm] + phosphate [cytoplasm]
   Genes: H131_RS01370 or H131_RS06905 or H131_RS11070 or H131_RS06885 or H131_RS16515 or H131_RS19440 or H131_RS10460 or H131_RS06915 or H131_RS19450 or H131_RS06895 or H131_RS11060 or H131_RS10455 or H131_RS16520 or H131_RS06880 or H131_RS01365 or H131_RS06910 or H131_RS19445 or H131_RS16535 or H131_RS01375 or H131_RS10470 or H131_RS05715 or H131_RS19460 or H131_RS11050 or H131_RS06900 or H131_RS06925
   MetaNetX MNXR66736

21. Transport of Alanine via Pat4
   L-alanine [extracellular] <-> L-alanine [cytoplasm]
   Genes: 1285586.5.2903.peg or 1285586.5.3304.peg or 1285586.5.3788.peg

22. L-alanyl-L-threonine transport via ABC system
   L-alanyl-L-threonine [extracellular] + ATP [cytoplasm] + H2O [cytoplasm] -> ADP [cytoplasm] + L-alanyl-L-threonine [cytoplasm] + H+ [cytoplasm] + phosphate [cytoplasm]
   Genes: H131_RS10460 or H131_RS19440 or H131_RS16515 or H131_RS06885 or H131_RS11070 or H131_RS06905 or H131_RS01370 or H131_RS06915 or H131_RS19450 or H131_RS06895 or H131_RS11060 or H131_RS19445 or H131_RS06910 or H131_RS01365 or H131_RS10455 or H131_RS16520 or H131_RS06880 or H131_RS16535 or H131_RS01375 or H131_RS10470 or H131_RS05715 or H131_RS19460 or H131_RS11050 or H131_RS06900 or H131_RS06925
   MetaNetX MNXR79909

23. L-alanine transport in via proton symport
   L-alanine [extracellular] + H+ [extracellular] -> L-alanine [cytoplasm] + H+ [cytoplasm]

24. Alanine-Sodium Symporter
   L-alanine [extracellular] + Sodium [extracellular] -> L-alanine [cytoplasm] + Sodium [cytoplasm]
   Genes: H131_RS19495 or H131_RS16450
   MetaNetX MNXR95692

25. arbutin transport via PEP:Pyr PTS
   Arbutin [extracellular] + Phosphoenolpyruvate [cytoplasm] -> Arbutin 6-phosphate [cytoplasm] + Pyruvate [cytoplasm]
   Genes: H131_RS14900 and unknown genes
   MetaNetX MNXR27756

26. L-arabinose transport via ABC system, EC 3.6.3.17
   L-arabinose [extracellular] + ATP [cytoplasm] + H2O [cytoplasm] -> ADP [cytoplasm] + L-arabinose [cytoplasm] + H+ [cytoplasm] + phosphate [cytoplasm]
   Genes: H131_RS03480
   MetaNetX MNXR774

27. L arginine transport in via proton symport
   L-arginine [extracellular] + H+ [extracellular] -> L-arginine [cytoplasm] + H+ [cytoplasm]
   Genes: H131_RS07040
   MetaNetX MNXR786

28. arsenobetaine transport in via ABC system
   Arsenobetaine [extracellular] + ATP [cytoplasm] + H2O [cytoplasm] -> ADP [cytoplasm] + Arsenobetaine [cytoplasm] + H+ [cytoplasm] + phosphate [cytoplasm]
   Genes: H131_RS08485 and (H131_RS08490 or H131_RS03805 or H131_RS19370) and (H131_RS08480 or H131_RS17850)
   MetaNetX MNXR79898

29. Aspartate transport via proton symport (2 H)
   L-aspartate [extracellular] + 2 H+ [extracellular] <-> L-aspartate [cytoplasm] + 2 H+ [cytoplasm]
   Genes: H131_RS14300
   MetaNetX MNXR874

30. Transport of (R)-3-hydroxybutanoate [extraorganism-cytosol](passive)
   (R)-3-hydroxybutyrate [extracellular] <-> (R)-3-hydroxybutyrate [cytoplasm]
   Genes: H131_RS22195
   MetaNetX MNXR29431

31. Biotin transport via ABC system
   ATP [cytoplasm] + Biotin [extracellular] + H2O [cytoplasm] -> ADP [cytoplasm] + Biotin [cytoplasm] + H+ [cytoplasm] + phosphate [cytoplasm]
   Genes: 1285586.5.111_16.peg or 1285586.5.2831_16.peg or 1285586.5.4358_16.peg
   MetaNetX MNXR27598

32. Butyrate Transport via Proton Symport, Reversible
   Butyrate [extracellular] + H+ [extracellular] <-> Butyrate [cytoplasm] + H+ [cytoplasm]
   Genes: H131_RS03700 or H131_RS03650
   MetaNetX MNXR96353

33. Benzamide transport via proton symport
   Benzamide [extracellular] + H+ [extracellular] <-> Benzamide [cytoplasm] + H+ [cytoplasm]

34. beta-glucuronidase reaction product export Benzoate
   benzoate [cytoplasm] -> benzoate [extracellular]

35. Calcium transport via proton antiport, irreversible
   calcium(2+) [extracellular] + H+ [cytoplasm] -> calcium(2+) [cytoplasm] + H+ [extracellular]
   MetaNetX MNXR1036

36. Cob(1)alamin transport via ABC system, EC 3.6.3.33
   ATP [cytoplasm] + Cob(I)alamin [extracellular] + H2O [cytoplasm] -> ADP [cytoplasm] + Cob(I)alamin [cytoplasm] + H+ [cytoplasm] + phosphate [cytoplasm]
   Genes: unknown gene and (H131_RS00500 or H131_RS04830 or H131_RS17215 or H131_RS11100 or H131_RS16165) and (H131_RS04835 or H131_RS00490 or H131_RS15790 or H131_RS00580) and (H131_RS00495 or H131_RS04840 or H131_RS00585)
   MetaNetX MNXR81871

37. Cob(II)alamin transport via ABC system
   ATP [cytoplasm] + Cob(II)alamin [extracellular] + H2O [cytoplasm] -> ADP [cytoplasm] + Cob(II)alamin [cytoplasm] + H+ [cytoplasm] + phosphate [cytoplasm]
   Genes: (H131_RS00500 or H131_RS04830 or H131_RS11100 or H131_RS17215 or H131_RS16165) and (H131_RS00585 or H131_RS04840 or H131_RS00495) and (H131_RS00490 or H131_RS04835 or H131_RS00580 or H131_RS15790)
   MetaNetX MNXR79901

38. cadmium transport out via ABC system, EC 3.6.3.3, 3.6.3.46
   ATP [cytoplasm] + Cadmium [cytoplasm] + H2O [cytoplasm] -> ADP [cytoplasm] + Cadmium [extracellular] + H+ [cytoplasm] + phosphate [cytoplasm]
   Genes: H131_RS01275 or H131_RS20445 or H131_RS16910 or H131_RS11545 or H131_RS00065
   MetaNetX MNXR19981

39. cadmium transport out via antiport, reversible
   Cadmium [cytoplasm] + H+ [extracellular] + potassium [extracellular] <-> Cadmium [extracellular] + H+ [cytoplasm] + potassium [cytoplasm]
   Genes: H131_RS00050
   MetaNetX MNXR79902

40. potassium transport via uniport reversible (facilitated diffusion)
   potassium [extracellular] <-> potassium [cytoplasm]
   MetaNetX MNXR3189

41. potassium proton antiporter irreversible
   H+ [extracellular] + potassium [cytoplasm] -> H+ [cytoplasm] + potassium [extracellular]
   Genes: H131_RS14455 or H131_RS05990 or H131_RS06275 or H131_RS14460

42. H+/K+ Gastric/Non-Gastric P-ATPase And ABC ATPase, EC 3.6.3.10, 3.6.3.12
   ATP [cytoplasm] + H2O [cytoplasm] + potassium [extracellular] -> ADP [cytoplasm] + H+ [extracellular] + potassium [cytoplasm] + phosphate [cytoplasm]
   Genes: H131_RS14250 or H131_RS14255 or H131_RS14245
   MetaNetX MNXR100657

43. Zinc transport out via antiport
   H+ [extracellular] + potassium [extracellular] + Zinc [cytoplasm] <-> H+ [cytoplasm] + potassium [cytoplasm] + Zinc [extracellular]
   Genes: H131_RS00050
   MetaNetX MNXR27629

44. zinc transport via ABC system, EC 3.6.3.5
   ATP [cytoplasm] + H2O [cytoplasm] + Zinc [extracellular] -> ADP [cytoplasm] + H+ [cytoplasm] + phosphate [cytoplasm] + Zinc [cytoplasm]
   Genes: H131_RS16565 and H131_RS14215 and H131_RS14220
   MetaNetX MNXR5385

45. cellobiose transport via PEPPyr PTS
   cellobiose [extracellular] + Phosphoenolpyruvate [cytoplasm] -> 6-Phospho-beta-D-glucosyl-(1,4)-D-glucose [cytoplasm] + Pyruvate [cytoplasm]
   Genes: (H131_RS14885 and H131_RS14880) or H131_RS14890
   MetaNetX MNXR66727

46. L-cysteinylglycine transport via ABC system
   ATP [cytoplasm] + L-cysteinylglycine [extracellular] + H2O [cytoplasm] -> ADP [cytoplasm] + L-cysteinylglycine [cytoplasm] + H+ [cytoplasm] + phosphate [cytoplasm]
   Genes: H131_RS06885 or H131_RS16515 or H131_RS11070 or H131_RS06905 or H131_RS01370 or H131_RS10460 or H131_RS19440 or H131_RS06895 or H131_RS11060 or H131_RS06915 or H131_RS19450 or H131_RS01365 or H131_RS06910 or H131_RS19445 or H131_RS06880 or H131_RS16520 or H131_RS10455 or H131_RS05715 or H131_RS10470 or H131_RS01375 or H131_RS16535 or H131_RS19460 or H131_RS11050 or H131_RS06900 or H131_RS06925
   MetaNetX MNXR1130

47. CO2 Transporter via Diffusion
   CO2 [extracellular] <-> CO2 [cytoplasm]
   MetaNetX MNXR96810

48. cobalt transport in/out via permease (no H+)
   Co2+ [cytoplasm] <-> Co2+ [extracellular]
   Genes: H131_RS18455 or WP_010860641.1
   MetaNetX MNXR82021

49. Crotono-betaine ABC transport
   ATP [cytoplasm] + crotonobetaine [extracellular] + H2O [cytoplasm] -> ADP [cytoplasm] + crotonobetaine [cytoplasm] + H+ [cytoplasm] + phosphate [cytoplasm]
   Genes: (H131_RS17850 or H131_RS08480) and (H131_RS08490 or H131_RS19370 or H131_RS03805) and H131_RS08485
   MetaNetX MNXR1315

50. Cytidine Transport in via Proton Symport, Reversible
   Cytidine [extracellular] + H+ [extracellular] <-> Cytidine [cytoplasm] + H+ [cytoplasm]
   Genes: WP_010857725.1 or H131_RS03760
   MetaNetX MNXR1379

51. deoxyadenosine transport in via proton symport reversible
   2-deoxyadenosine [extracellular] + H+ [extracellular] <-> 2-deoxyadenosine [cytoplasm] + H+ [cytoplasm]
   Genes: unknown gene and (WP_010857725.1 or H131_RS03760)
   MetaNetX MNXR1406

52. D-Alanine Transport via Proton Symport
   D-alanine [extracellular] + H+ [extracellular] <-> D-alanine [cytoplasm] + H+ [cytoplasm]
   Genes: WP_010859774.1 or H131_RS13745 or (unknown gene and (WP_010859774.1 or H131_RS13745))
   MetaNetX MNXR97135

53. deoxycytidine transport in via proton symport reversible
   Deoxycytidine [extracellular] + H+ [extracellular] <-> Deoxycytidine [cytoplasm] + H+ [cytoplasm]
   Genes: WP_010857725.1 or H131_RS03760
   MetaNetX MNXR1480

54. Gemcitabine (2,2-difluorodeoxycytidine) Purine nucleoside ABC transporter
   ATP [cytoplasm] + Gemcitabine [extracellular] + H2O [cytoplasm] -> ADP [cytoplasm] + Gemcitabine [cytoplasm] + H+ [cytoplasm] + phosphate [cytoplasm]

55. 2,2-Difluorodeoxyuridine export
   2,2-Difluorodeoxyuridine [cytoplasm] -> 2,2-Difluorodeoxyuridine [extracellular]

56. deoxyguanosine transport in via proton symport
   Deoxyguanosine [extracellular] + H+ [extracellular] -> Deoxyguanosine [cytoplasm] + H+ [cytoplasm]
   Genes: H131_RS03760 or WP_010857725.1
   MetaNetX MNXR1529

57. 5,6-Dihydro 5-Fluoro Uracil Transport via Faciliated Diffusion
   5,6-Dihydro-5-fluorouracil [extracellular] <-> 5,6-Dihydro-5-fluorouracil [cytoplasm]

58. deoxyinosine transport in via proton symport
   Deoxyinosine [extracellular] + H+ [extracellular] -> Deoxyinosine [cytoplasm] + H+ [cytoplasm]
   Genes: WP_010857725.1 or H131_RS03760
   MetaNetX MNXR1603

59. d_Serine transport via proton symport
   H+ [extracellular] + D-serine [extracellular] <-> H+ [cytoplasm] + D-serine [cytoplasm]
   Genes: H131_RS13745 or WP_010859774.1
   MetaNetX MNXR1803

60. deoxyuridine transport in via proton symport
   Deoxyuridine [extracellular] + H+ [extracellular] -> Deoxyuridine [cytoplasm] + H+ [cytoplasm]
   Genes: WP_010857725.1 or H131_RS03760
   MetaNetX MNXR1815

61. Ethanolamine transport in via proton symport
   Ethanolamine [extracellular] + H+ [extracellular] -> Ethanolamine [cytoplasm] + H+ [cytoplasm]
   Genes: H131_RS09695
   MetaNetX MNXR1925

62. ethanol reversible transport via proton symport
   Ethanol [extracellular] + H+ [extracellular] <-> Ethanol [cytoplasm] + H+ [cytoplasm]

63. iron (III) transport via ABC system, EC 3.6.3.30
   ATP [cytoplasm] + Fe3+ [extracellular] + H2O [cytoplasm] -> ADP [cytoplasm] + Fe3+ [cytoplasm] + H+ [cytoplasm] + phosphate [cytoplasm]
   MetaNetX MNXR2227

64. iron III transport
   Fe3+ [extracellular] -> Fe3+ [cytoplasm]
   Genes: H131_RS20530 and H131_RS20535
   MetaNetX MNXR2228

65. Ferrichrome transport via ABC module
   ATP [cytoplasm] + Ferrichrome [extracellular] + H2O [cytoplasm] -> ADP [cytoplasm] + Ferrichrome [cytoplasm] + H+ [cytoplasm] + phosphate [cytoplasm]
   Genes: unknown genes and H131_RS09240
   MetaNetX MNXR2233

66. iron (III) dicitrate transport via ABC system
   ATP [cytoplasm] + 2 Citrate [extracellular] + Fe3+ [extracellular] + H2O [cytoplasm] -> ADP [cytoplasm] + 2 Citrate [cytoplasm] + Fe3+ [cytoplasm] + H+ [cytoplasm] + phosphate [cytoplasm]
   Genes: H131_RS18765 or H131_RS15785
   MetaNetX MNXR2236

67. Folate Transport by ABCa11
   ATP [cytoplasm] + Folate [cytoplasm] + H2O [cytoplasm] -> ADP [cytoplasm] + Folate [extracellular] + H+ [cytoplasm] + phosphate [cytoplasm]
   Genes: 1285586.5.3826_26.peg or 1285586.5.3827_27.peg or 1285586.5.3828_27.peg

68. D-fructose transport via PEP:Pyr PTS
   D-Fructose [extracellular] + Phosphoenolpyruvate [cytoplasm] -> D-Fructose 1-phosphate [cytoplasm] + Pyruvate [cytoplasm]
   Genes: unknown gene and H131_RS14900 and unknown genes
   MetaNetX MNXR82881

69. Galactitol transport via PEP:Pyr PTS
   galactitol [extracellular] + Phosphoenolpyruvate [cytoplasm] -> Galactitol 1-phosphate [cytoplasm] + Pyruvate [cytoplasm]
   Genes: H131_RS14900 and unknown genes
   MetaNetX MNXR2532

70. D-glucosamine transport via PEP:Pyr PTS
   D-Glucosamine [extracellular] + Phosphoenolpyruvate [cytoplasm] -> D-Glucosamine 6-phosphate [cytoplasm] + Pyruvate [cytoplasm]
   Genes: unknown gene and H131_RS14900
   MetaNetX MNXR2545

71. gbbtn[c] ABC transport
   ATP [cytoplasm] + gamma-butyrobetaine [extracellular] + H2O [cytoplasm] -> ADP [cytoplasm] + gamma-butyrobetaine [cytoplasm] + H+ [cytoplasm] + phosphate [cytoplasm]
   Genes: (H131_RS08490 or H131_RS19370 or H131_RS03805) and (H131_RS08480 or H131_RS17850) and H131_RS08485
   MetaNetX MNXR93926

72. Glycoaldehydye reversible transport
   glycolaldehyde [extracellular] <-> glycolaldehyde [cytoplasm]
   MetaNetX MNXR2566

73. D-glucose transport via ABC system, EC 3.6.3.17
   ATP [cytoplasm] + D-glucose [extracellular] + H2O [cytoplasm] -> ADP [cytoplasm] + D-glucose [cytoplasm] + H+ [cytoplasm] + phosphate [cytoplasm]
   Genes: H131_RS03480
   MetaNetX MNXR93922

74. D-glucose transport via PEP:Pyr PTS
   D-glucose [extracellular] + Phosphoenolpyruvate [cytoplasm] -> D-Glucose 6-phosphate [cytoplasm] + Pyruvate [cytoplasm]
   Genes: unknown genes and H131_RS14900 and unknown genes
   MetaNetX MNXR93928

75. L-glutamate transport via proton symport, reversible
   L-glutamate [extracellular] + H+ [extracellular] <-> L-glutamate [cytoplasm] + H+ [cytoplasm]
   Genes: H131_RS00100 or H131_RS09285
   MetaNetX MNXR31615

76. Glycyl-L-asparagine transport via ABC system
   ATP [cytoplasm] + Glycyl-L-asparagine [extracellular] + H2O [cytoplasm] -> ADP [cytoplasm] + Glycyl-L-asparagine [cytoplasm] + H+ [cytoplasm] + phosphate [cytoplasm]
   Genes: H131_RS06905 or H131_RS01370 or H131_RS16515 or H131_RS06885 or H131_RS11070 or H131_RS19440 or H131_RS10460 or H131_RS06895 or H131_RS11060 or H131_RS06915 or H131_RS19450 or H131_RS06910 or H131_RS19445 or H131_RS01365 or H131_RS06880 or H131_RS16520 or H131_RS10455 or H131_RS05715 or H131_RS16535 or H131_RS01375 or H131_RS10470 or H131_RS06925 or H131_RS06900 or H131_RS11050 or H131_RS19460
   MetaNetX MNXR66738

77. Glycyl-L-aspartate transport via ABC system
   ATP [cytoplasm] + Glycyl-L-aspartate [extracellular] + H2O [cytoplasm] -> ADP [cytoplasm] + Glycyl-L-aspartate [cytoplasm] + H+ [cytoplasm] + phosphate [cytoplasm]
   Genes: H131_RS19440 or H131_RS10460 or H131_RS01370 or H131_RS06905 or H131_RS11070 or H131_RS16515 or H131_RS06885 or H131_RS11060 or H131_RS06895 or H131_RS19450 or H131_RS06915 or H131_RS16520 or H131_RS10455 or H131_RS06880 or H131_RS01365 or H131_RS06910 or H131_RS19445 or H131_RS10470 or H131_RS01375 or H131_RS16535 or H131_RS05715 or H131_RS19460 or H131_RS11050 or H131_RS06900 or H131_RS06925
   MetaNetX MNXR66732

78. Glycine betaine transport via ABC system
   ATP [cytoplasm] + glycine betaine [extracellular] + H2O [cytoplasm] -> ADP [cytoplasm] + glycine betaine [cytoplasm] + H+ [cytoplasm] + phosphate [cytoplasm]
   Genes: (H131_RS08485 and (H131_RS08480 or H131_RS17850) and (H131_RS08490 or H131_RS19370 or H131_RS03805)) or H131_RS19365 or H131_RS08490 or H131_RS03805 or H131_RS19370
   MetaNetX MNXR2744

79. Gly-Cys ABC transporter
   ATP [cytoplasm] + Gly-Cys [extracellular] + H2O [cytoplasm] -> ADP [cytoplasm] + Gly-Cys [cytoplasm] + H+ [cytoplasm] + phosphate [cytoplasm]
   Genes: H131_RS10460 or H131_RS19440 or H131_RS11070 or H131_RS16515 or H131_RS06885 or H131_RS01370 or H131_RS06905 or H131_RS19450 or H131_RS06915 or H131_RS11060 or H131_RS06895 or H131_RS06910 or H131_RS19445 or H131_RS01365 or H131_RS06880 or H131_RS16520 or H131_RS10455 or H131_RS05715 or H131_RS10470 or H131_RS01375 or H131_RS16535 or H131_RS19460 or H131_RS11050 or H131_RS06900 or H131_RS06925
   MetaNetX MNXR29608

80. Glycerol Transport via Channel
   Glycerol [cytoplasm] <-> Glycerol [extracellular]
   Genes: H131_RS05920
   MetaNetX MNXR100343

81. Glycyl-L-glutamine transport via ABC system
   ATP [cytoplasm] + Glycyl-L-glutamine [extracellular] + H2O [cytoplasm] -> ADP [cytoplasm] + Glycyl-L-glutamine [cytoplasm] + H+ [cytoplasm] + phosphate [cytoplasm]
   Genes: H131_RS19440 or H131_RS10460 or H131_RS06905 or H131_RS01370 or H131_RS16515 or H131_RS06885 or H131_RS11070 or H131_RS19450 or H131_RS06915 or H131_RS11060 or H131_RS06895 or H131_RS16520 or H131_RS10455 or H131_RS06880 or H131_RS01365 or H131_RS06910 or H131_RS19445 or H131_RS16535 or H131_RS01375 or H131_RS10470 or H131_RS05715 or H131_RS06925 or H131_RS11050 or H131_RS06900 or H131_RS19460
   MetaNetX MNXR66739

82. Glycyl-L-glutamate transport via ABC system
   ATP [cytoplasm] + Glycyl-L-glutamate [extracellular] + H2O [cytoplasm] -> ADP [cytoplasm] + Glycyl-L-glutamate [cytoplasm] + H+ [cytoplasm] + phosphate [cytoplasm]
   Genes: H131_RS10460 or H131_RS19440 or H131_RS11070 or H131_RS06885 or H131_RS16515 or H131_RS01370 or H131_RS06905 or H131_RS06915 or H131_RS19450 or H131_RS06895 or H131_RS11060 or H131_RS01365 or H131_RS06910 or H131_RS19445 or H131_RS10455 or H131_RS16520 or H131_RS06880 or H131_RS05715 or H131_RS16535 or H131_RS01375 or H131_RS10470 or H131_RS06900 or H131_RS11050 or H131_RS06925 or H131_RS19460
   MetaNetX MNXR66729